One subsystem of 1262809.0 (lanl/friendlyNets), a genome-scale metabolic model of Clostridium sp. CAG:451: 4 reactions and 1 gene.
The model file names no subsystems; reactions are grouped by the subsystem or pathway that their identifiers have in BiGG, VMH, KEGG or MetaCyc, so a group may be only a fragment of its pathway.

- 4-Aminobutanal + H2O + NADP => GABA + NADPH + 2 H+ in the cytosol. 4-Aminobutyraldehyde:NAD+ oxidoreductase (EC 1.2.1.3), encoded by CDE74038.1.
- H2O + NAD + 4-Aminobutanal => NADH + 2 H+ + GABA in the cytosol. 4-aminobutanal:NAD+ 1-oxidoreductase (EC 1.2.1.-, 1.2.1.19, 1.2.1.3), encoded by CDE74038.1.
- L-Glutamate5-semialdehyde => 1-Pyrroline-5-carboxylate + H2O + H+ in the cytosol. L-glutamate 5-semialdehyde dehydratase (spontaneous), no gene assigned.
- NAD + L-Proline => NADH + 2 H+ + 1-Pyrroline-5-carboxylate in the cytosol. L-Proline:NAD+ 5-oxidoreductase (EC 1.5.1.2), no gene assigned.

Subsystem: Arginine and proline metabolism